Fatty acid elongation in Clostridiales bacterium CHKCI001
Subsystem of 1780378.0 (lanl/friendlyNets), a genome-scale metabolic model of Clostridiales bacterium CHKCI001. It holds 6 reactions and 2 genes.
The model file names no subsystems; reactions are grouped by the subsystem or pathway that their identifiers have in BiGG, VMH, KEGG or MetaCyc, so a group may be only a fragment of its pathway.

1. Hexanoyl-CoA:acetyl-CoA C-acyltransferase, EC 2.3.1.16
   Hexanoyl-CoA + Acetyl-CoA <-> 3-Oxooctanoyl-CoA + CoA  (cytosol)
   Genes: MCX7951432.1 or MCX7951458.1

2. Octanoyl-CoA:acetyl-CoA C-acyltransferase, EC 2.3.1.16
   Octanoyl-CoA + Acetyl-CoA <-> 3-Oxodecanoyl-CoA + CoA  (cytosol)
   Genes: MCX7951432.1 or MCX7951458.1 or MCX7951432.1 or MCX7951458.1

3. myristoyl-CoA:acetylCoA C-myristoyltransferase, EC 2.3.1.155, 2.3.1.16
   Myristoyl-CoA + Acetyl-CoA <-> 3-Oxopalmitoyl-CoA + CoA  (cytosol)
   Genes: MCX7951432.1 or MCX7951458.1

4. Decanoyl-CoA:acetyl-CoA C-acyltransferase, EC 2.3.1.16
   Decanoyl-CoA + Acetyl-CoA <-> 3-Oxododecanoyl-CoA + CoA  (cytosol)
   Genes: MCX7951432.1 or MCX7951458.1 or MCX7951432.1 or MCX7951458.1

5. butanoyl-CoA:acetyl-CoA C-butanoyltransferase, EC 2.3.1.16, 2.3.1.9
   Acetyl-CoA + Butyryl-CoA <-> 3-Oxohexanoyl-CoA + CoA  (cytosol)
   Genes: MCX7951458.1 or MCX7951432.1 or MCX7951458.1

6. Lauroyl-CoA:acetyl-CoA C-acyltransferase, EC 2.3.1.16
   Lauroyl-CoA + Acetyl-CoA <-> 3-Oxotetradecanoyl-CoA + CoA  (cytosol)
   Genes: MCX7951432.1 or MCX7951458.1 or MCX7951432.1 or MCX7951458.1